HT29 (SysBioChalmers/EnzymeConstrained_humanModels): Riboflavin metabolism
Organism: Homo sapiens
4 reactions and 7 genes.

- FAD + H+ + NADPH -> FADH2 + NADP+ in the cytosol. HMR_6511 (EC 1.5.1.30), encoded by BLVRB. PMID 10620517.
- ATP + riboflavin -> ADP + FMN + H+ in the cytosol. HMR_6506 (EC 2.7.1.26), encoded by RFK. PMID 12623014, 14630025.
- FMN + H2O -> Pi + riboflavin in the cytosol. HMR_6507 (EC 3.1.3.2), encoded by ACP3 or ACP1 or PXYLP1 or ACP6. PMID 12623014, 14630025.
- ATP + FMN + H+ -> FAD + PPi in the cytosol. HMR_6508 (EC 2.7.7.2), encoded by FLAD1. PMID 16643857, 2157358, 6298797.